EMBL GEMs Fusobacterium nucleatum subsp animalis 7 1: Transport, Outer Membrane
Organism: Fusobacterium nucleatum subsp animalis 7 1
7 reactions and 2 genes.
The model file names no subsystems; reactions are grouped by the subsystem or pathway that their identifiers have in BiGG, VMH, KEGG or MetaCyc, so a group may be only a fragment of its pathway.

1. 2-oxobutanoate transport via diffusion (extracellular to periplasm)
   2-Oxobutanoate [extracellular space] ⇌ 2-Oxobutanoate [periplasm]
   Genes: WP_005909641.1 or WP_008700120.1

2. 3-methylbutanoic acid transport via diffusion (extracellular to periplasm)
   3-Methylbutanoic acid [extracellular space] ⇌ 3-Methylbutanoic acid [periplasm]
   Genes: WP_005909641.1 or WP_008700120.1

3. Guanine transport via diffusion (extracellular to periplasm)
   Guanine [extracellular space] ⇌ Guanine [periplasm]
   Genes: WP_005909641.1 or WP_008700120.1

4. KDO(2)-lipid IV A transport via vector (periplasm to extracellular)
   KDO(2)-lipid IV(A) [periplasm] → KDO(2)-lipid IV(A) [extracellular space]

5. Oxalate:Formate antiporter (extracellular to periplasm)
   Oxalate [extracellular space] ⇌ Oxalate [periplasm]
   Genes: WP_005909641.1 or WP_008700120.1

6. Protoheme transport irreversible out via diffusion (periplasm to extracellular)
   Protoheme [periplasm] → Protoheme [extracellular space]

7. Toluene  outer membrane porin transport
   Toluene [extracellular space] ⇌ Toluene [periplasm]
   Genes: WP_005909641.1 or WP_008700120.1